One subsystem of blankName (saracardoso/Metabolic_Models), a genome-scale metabolic model of Homo sapiens: 19 reactions and 33 genes.

1. MAR07197
   [protein] + serine → [protein]-L-serine + H2O  (cytosol) Closed in the default model.

2. MAR07436, EC 2.4.1.41
   [protein]-L-serine + UDP-N-acetyl-D-galactosamine → H+ + Tn-antigen + UDP  (Golgi apparatus)
   Genes: GALNT16 or GALNTL5 or GALNT7 or GALNT18 or GALNT3 or GALNT12 or GALNT8 or GALNT15 or GALNT5 or GALNT6 or GALNT1 or GALNT2 or GALNT13 or GALNT14 or GALNT10 or GALNTL6 or GALNT11 or GALNT9 or GALNT17 or GALNT4 or POC1B-GALNT4

3. MAR07174, EC 2.4.1.147
   Tn-antigen + UDP-N-acetylglucosamine → core 3 + H+ + UDP  (Golgi apparatus)
   Genes: B3GNT6 Closed in the default model.

4. MAR07175, EC 2.4.1.148
   core 3 + UDP-N-acetylglucosamine → core 4 + H+ + UDP  (Golgi apparatus)
   Genes: GCNT3 or B3GNT6 Closed in the default model.

5. MAR07180, EC 2.4.1.102
   Tn-antigen + UDP-N-acetylglucosamine → G00031 + H+ + UDP  (Golgi apparatus)
   Genes: GCNT3 or GCNT4 or GCNT1

6. MAR07181, EC 2.4.1.-
   G00031 + UDP-galactose → G00032 + H+ + UDP  (Golgi apparatus)
   Genes: B4GALT5

7. MAR07183, EC 2.4.99.3
   CMP-N-acetylneuraminate + Tn-antigen → CMP + H+ + sialyl-Tn antigen  (Golgi apparatus)
   Genes: ST6GALNAC1

8. MAR07438, EC 2.4.1.122
   Tn-antigen + UDP-galactose → H+ + T-antigen + UDP  (Golgi apparatus)
   Genes: C1GALT1 or C1GALT1C1 Closed in the default model.

9. MAR07171, EC 2.4.99.4
   CMP-N-acetylneuraminate + T-antigen → CMP + H+ + sialyl-T antigen  (Golgi apparatus)
   Genes: ST3GAL1 or ST3GAL4 or ST3GAL2 Closed in the default model.

10. MAR07172, EC 2.4.99.3
   CMP-N-acetylneuraminate + sialyl-T antigen → CMP + disialyl-T antigen + H+  (Golgi apparatus)
   Genes: ST6GALNAC1 Closed in the default model.

11. MAR07440, EC 2.4.1.102
   T-antigen + UDP-N-acetylglucosamine → core 2 + H+ + UDP  (Golgi apparatus)
   Genes: GCNT3 or GCNT4 or GCNT1 Closed in the default model.

12. MAR08255, EC 2.4.1.-
   core 2 + UDP-N-acetylglucosamine → glcnac-alpha-1,4-core 2 + H+ + UDP  (Golgi apparatus)
   Genes: A4GNT Closed in the default model.

13. MAR08254, EC 2.4.1.-
   T-antigen + UDP-N-acetylglucosamine → glcnac-alpha-1,4-core 1 + H+ + UDP  (Golgi apparatus)
   Genes: A4GNT Closed in the default model.

14. MAR08256
   Tn-antigen + UDP-N-acetyl-D-galactosamine → core 5 + H+ + UDP  (Golgi apparatus) Closed in the default model.

15. MAR08257
   Tn-antigen + UDP-N-acetylglucosamine → core 6 + H+ + UDP  (Golgi apparatus)
   Genes: GCNT1

16. MAR08258
   core 6 + UDP-galactose → F1alpha + H+ + UDP  (Golgi apparatus)

17. MAR08260
   Tn-antigen + UDP-N-acetyl-D-galactosamine → core 7 + H+ + UDP  (Golgi apparatus) Closed in the default model.

18. MAR08261
   Tn-antigen + UDP-galactose → core 8 + H+ + UDP  (Golgi apparatus) Closed in the default model.

19. Galnac Transferase, Golgi Apparatus, EC 2.4.1.41
   UDP-N-acetyl-D-galactosamine + Protein-Linked Serine Or Threonine Residue (O-Glycosylation Site) → H+ + Tn-antigen + UDP  (Golgi apparatus)
   Genes: GALNT7 or GALNT3 or GALNT12 or GALNT8 or GALNT15 or GALNT5 or GALNT6 or GALNT1 or GALNT2 or GALNT13 or GALNT14 or GALNT10 or GALNT11 or GALNT9 or GALNT4
   Evidence: PMID 10767557, 12417297, 12507512, 12634319, 15147861, 9765313

Subsystem: O-glycan metabolism